One subsystem of Generated from BioCyc Pathway/Genome Database (SystemsBioinformatics/pub-data), a genome-scale metabolic model of an organism or community that the file does not name: 5 reactions and 5 genes.
The model file names no subsystems; reactions are grouped by the subsystem or pathway that their identifiers have in BiGG, VMH, KEGG or MetaCyc, so a group may be only a fragment of its pathway.

1. 2-ISOPROPYLMALATESYN-RXN, EC 2.3.3.13
   3-methyl-2-oxobutanoate + acetyl-CoA + H2O → H+ + (2S)-2-isopropylmalate + coenzyme A  (CCO-CYTOSOL)
   Genes: BP0131

2. 3-ISOPROPYLMALISOM-RXN
   2-isopropylmaleate + H2O ⇌ (2S)-2-isopropylmalate  (CCO-CYTOSOL)
   Genes: (BP1356) or (BP1481) or (BP1482)

3. 3-ISOPROPYLMALDEHYDROG-RXN
   (2R,3S)-3-isopropylmalate + NAD+ → (2S)-2-isopropyl-3-oxosuccinate + NADH + H+  (CCO-CYTOSOL)
   Genes: BP1483

4. 2-Oxo-4-methyl-3-carboxypentanoate decarboxylation
   H+ + (2S)-2-isopropyl-3-oxosuccinate → 4-methyl-2-oxopentanoate + CO2  (CCO-CYTOSOL)

5. 3-Isopropylmalate hydro-lyase
   (2R,3S)-3-isopropylmalate ⇌ 2-isopropylmaleate + H2O  (CCO-CYTOSOL)
   Genes: (BP1356) or (BP1481) or (BP1482)

Subsystem: LEUSYN-PWY, BRANCHED-CHAIN-AA-SYN-PWY